biomass (sysbiolux/ISB705MetabolicNetworkModeling): Arachidonic acid metabolism
Organism: Homo sapiens
7 reactions and 2 genes.

1. Arachidonate 5-Lipoxygenase (RE3033C)
   Oxygen + 15S-Hydroperoxyeicosatetraenoate → Hydrogen peroxide + "5(S),6(S)-Epoxy-15(S)-Hydroxy-7E,9E,11Z,13E-Eicosatetraenoic Acid Anion"  (cytosol)

2. Microsomal Epoxide Hydrolase (RE3038C)
   Water + "5(S),6(S)-Epoxy-15(S)-Hydroxy-7E,9E,11Z,13E-Eicosatetraenoic Acid Anion" ⇌ Lipoxin B4  (cytosol)
   Genes: EPHX2

3. Microsomal Epoxide Hydrolase (RE3040C)
   Water + "5(S),6(S)-Epoxy-15(S)-Hydroxy-7E,9E,11Z,13E-Eicosatetraenoic Acid Anion" ⇌ Lipoxin A4  (cytosol)
   Genes: EPHX2

4. Arachidonate 12-Lipoxygenase (RE3036C)
   15S-Hydroperoxyeicosatetraenoate ⇌ "14,15-Dihete"  (cytosol)
   Genes: ALOX12

5. Arachidonate 5-Lipoxygenase (RE3044C)
   Oxygen + 2 "14,15-Dihete" → 2 Lipoxin B4  (cytosol)

6. RE2563 (RE2563C)
   Water + 2-Arachidonylglycerol ⇌ Hydrogen Ion + Arachidonic acid + Glycerol  (cytosol)

7. Unspecific Monooxygenase (RE3289C)
   Oxygen + Arachidonic acid + FADH → Water + FAD + "14,15-Epoxy-5,8,11-eicosatrienoic acid"  (cytosol)

Genes: ALOX12, EPHX2